# Cardiolipin Biosynthesis CL(i-13:0/i-18:0/i-18:0/a-13:0) (SMP0059069, PW060006)

Organism: Homo sapiens
Category: Disease

## Summary
Cardiolipin (CL) is an important component of the inner mitochondrial membrane where it constitutes about 20% of the total lipid composition. It is essential for the optimal function of numerous enzymes that are involved in mitochondrial energy metabolism. (Wikipedia) Cardiolipin biosynthesis occurs mainly in the mitochondria, but there also exists an alternative synthesis route for CDP-diacylglycerol that takes place in the endoplasmic reticulum. This second route may supplement this pathway. All membrane-localized enzymes are coloured dark green in the image. First, dihydroxyacetone phosphate (or glycerone phosphate) from glycolysis is used by the cytosolic enzyme glycerol-3-phosphate dehydrogenase [NAD(+)] to synthesize sn-glycerol 3-phosphate. Second, the mitochondrial outer membrane enzyme glycerol-3-phosphate acyltransferase esterifies an acyl-group to the sn-1 position of sn-glycerol 3-phosphate to form 1-acyl-sn-glycerol 3-phosphate (lysophosphatidic acid or LPA). Third, the enzyme 1-acyl-sn-glycerol-3-phosphate acyltransferase converts LPA into phosphatidic acid (PA or 1,2-diacyl-sn-glycerol 3-phosphate) by esterifying an acyl-group to the sn-2 position of the glycerol backbone. PA is then transferred to the inner mitochondrial membrane to continue cardiolipin synthesis. Fourth, magnesium-dependent phosphatidate cytidylyltransferase catalyzes the conversion of PA into CDP-diacylglycerol. Fifth, CDP-diacylglycerol--glycerol-3-phosphate 3-phosphatidyltransferase synthesizes phosphatidylglycerophosphate (PGP). Sixth, phosphatidylglycerophosphatase and protein-tyrosine phosphatase dephosphorylates PGP to form phosphatidylglycerol (PG). Last, cardiolipin synthase catalyzes the synthesis of cardiolipin by transferring a phosphatidyl group from a second CDP-diacylglycerol to PG. It requires a divalent metal cation cofactor. Newly synthesized cardiolipins undergo remodeling, a process carried out by the enzyme tafazzin. A mutated tafazzin gene disrupts this post-synthetic remodeling and causes Barth syndrome (BTHS), an X-linked human disease (PMID: 16973164). BTHS patients seem to lack acyl specificity and consequently, many potential cardiolipin species can exist (PMID: 16226238).

## Proteins
Phosphatidate cytidylyltransferase 2 (CDS2, O95674); Cardiolipin synthase (CRLS1, Q9UJA2); CDP-diacylglycerol--glycerol-3-phosphate 3-phosphatidyltransferase, mitochondrial (PGS1, Q32NB8); Glycerol-3-phosphate acyltransferase 1, mitochondrial (GPAM, Q9HCL2); Glycerol-3-phosphate dehydrogenase [NAD(+)], cytoplasmic (GPD1, P21695); Phosphatidylglycerophosphatase and protein-tyrosine phosphatase 1 (PTPMT1, Q8WUK0); 1-acyl-sn-glycerol-3-phosphate acyltransferase epsilon (AGPAT5, Q9NUQ2)

## Metabolites
CDP-DG(i-13:0/i-18:0); CDP-DG(i-18:0/a-13:0); CL(i-13:0/i-18:0/i-18:0/a-13:0); Coenzyme A; Cytidine monophosphate; Cytidine triphosphate; Dihydroxyacetone phosphate; Glycerol 3-phosphate; Hydrogen Ion; Isooctadecanoyl-CoA; Isotridecanoyl-CoA; LPA(i-13:0/0:0); NAD; NADH; PA(i-13:0/i-18:0); PG(i-13:0/i-18:0); PGP(i-13:0/i-18:0); Phosphate; Pyrophosphate; Water

## Steps
1. NADH + Dihydroxyacetone phosphate + Hydrogen Ion => NAD + Glycerol 3-phosphate; catalyst: Glycerol-3-phosphate dehydrogenase [NAD(+)], cytoplasmic (GPD1)
2. Isotridecanoyl-CoA + Glycerol 3-phosphate => Coenzyme A + LPA(i-13:0/0:0); catalyst: Glycerol-3-phosphate acyltransferase 1, mitochondrial (GPAM)
3. LPA(i-13:0/0:0) + Isooctadecanoyl-CoA => Coenzyme A + PA(i-13:0/i-18:0); catalyst: 1-acyl-sn-glycerol-3-phosphate acyltransferase epsilon (AGPAT5)
4. Cytidine triphosphate + PA(i-13:0/i-18:0) => CDP-DG(i-13:0/i-18:0) + Pyrophosphate; catalyst: Phosphatidate cytidylyltransferase 2 (CDS2); EC 2.7.7.41
5. CDP-DG(i-13:0/i-18:0) + Glycerol 3-phosphate => Cytidine monophosphate + PGP(i-13:0/i-18:0); catalyst: CDP-diacylglycerol--glycerol-3-phosphate 3-phosphatidyltransferase, mitochondrial (PGS1); EC 2.7.8.5
6. PGP(i-13:0/i-18:0) + Water => PG(i-13:0/i-18:0) + Phosphate; catalyst: Phosphatidylglycerophosphatase and protein-tyrosine phosphatase 1 (PTPMT1)
7. CDP-DG(i-18:0/a-13:0) + PG(i-13:0/i-18:0) => Cytidine monophosphate + CL(i-13:0/i-18:0/i-18:0/a-13:0); catalyst: Cardiolipin synthase (CRLS1)

## Linked pathways
Glycolysis via Dihydroxyacetone phosphate

## References
PMID 16678169, PMID 21173190, PMID 22409430, PMID 18238778, PMID 16460752, PMID 24549054, PMID 7772607, PMID 14702039, PMID 17974005